AGORA2 Escherichia coli P0298942 6: Purine synthesis
Organism: Escherichia coli P0298942 6
13 reactions and 12 genes.

- N6-(1,2-Dicarboxyethyl)-AMP <-> AMP + Fumarate in the cytosol. adenylsuccinate lyase (EC 4.3.2.2), encoded by ECP02989426_RS08110.
- (S)-2-[5-Amino-1-(5-phospho-D-ribosyl)imidazole-4-carboxamido]succinate <-> 5-Amino-1-(5-Phospho-D-ribosyl)imidazole-4-carboxamide + Fumarate in the cytosol. adenylosuccinate lyase (EC 4.3.2.2), encoded by ECP02989426_RS08110.
- 10-Formyltetrahydrofolate + 5-Amino-1-(5-Phospho-D-ribosyl)imidazole-4-carboxamide <-> 5-Formamido-1-(5-phospho-D-ribosyl)imidazole-4-carboxamide + 5,6,7,8-Tetrahydrofolate in the cytosol. Phosphoribosylaminoimidazolecarboxamide Formyltransferase (EC 2.1.2.3), encoded by 1116143.3.4656_12.peg.
- H2O + IMP <-> 5-Formamido-1-(5-phospho-D-ribosyl)imidazole-4-carboxamide in the cytosol. IMP Cyclohydrolase (EC 2.1.2.3, 3.5.4.10), encoded by 1116143.3.4656_12.peg.
- L-glutamine + H2O + 5-Phospho-alpha-D-ribose 1-diphosphate -> L-glutamate + Diphosphate + 5-Phospho-beta-D-ribosylamine in the cytosol. Glutamine Phosphoribosyldiphosphate Amidotransferase (EC 2.4.2.14), encoded by 1116143.3.2830.peg.
- ATP + Glycine + 5-Phospho-beta-D-ribosylamine -> ADP + N1-(5-Phospho-D-ribosyl)glycinamide + H+ + phosphate in the cytosol. phosphoribosylglycinamide synthetase (EC 6.3.4.13), encoded by 1116143.3.4655.peg.
- 10-Formyltetrahydrofolate + N1-(5-Phospho-D-ribosyl)glycinamide -> N2-Formyl-N1-(5-phospho-D-ribosyl)glycinamide + H+ + 5,6,7,8-Tetrahydrofolate in the cytosol. phosphoribosylglycinamide formyltransferase, irreversible (EC 2.1.2.2), encoded by 1116143.3.2317_4.peg or 1116143.3.3001_3.peg.
- ATP + N2-Formyl-N1-(5-phospho-D-ribosyl)glycinamide + L-glutamine + H2O -> ADP + 2-(Formamido)-N1-(5-phospho-D-ribosyl)acetamidine + L-glutamate + H+ + phosphate in the cytosol. Phosphoribosylformylglycinamidine Synthase (EC 6.3.5.3), encoded by 1116143.3.3066_5_6.peg or 1116143.3.3066_5_6.peg.
- ATP + 2-(Formamido)-N1-(5-phospho-D-ribosyl)acetamidine -> ADP + 5-amino-1-(5-phospho-D-ribosyl)imidazole + 2 H+ + phosphate in the cytosol. phosphoribosylaminoimidazole synthase (EC 6.3.3.1), encoded by 1116143.3.3000_8.peg.
- 5-amino-1-(5-phospho-D-ribosyl)imidazole + ATP + Bicarbonate -> 5-amino-1-(5-phospho-D-ribosyl)imidazole-4-carboxylate + ADP + H+ + phosphate in the cytosol. Phosphoribosylaminoimidazole carboxylase (EC 4.1.1.21), encoded by 1116143.3.877_9.peg.
- 5-amino-1-(5-phospho-D-ribosyl)imidazole-4-carboxylate + L-aspartate + ATP -> (S)-2-[5-Amino-1-(5-phospho-D-ribosyl)imidazole-4-carboxamido]succinate + ADP + H+ + phosphate in the cytosol. phosphoribosylaminoimidazolesuccinocarboxamide synthase (EC 6.3.2.6), encoded by 1116143.3.2974_10.peg.
- ATP + Formate + N1-(5-Phospho-D-ribosyl)glycinamide -> ADP + N2-Formyl-N1-(5-phospho-D-ribosyl)glycinamide + H+ + phosphate in the cytosol. GAR transformylase-T (EC 2.1.2.-), encoded by ECP02989426_RS11730.
- ATP + Inosine -> ADP + H+ + IMP in the cytosol. Insosine Kinase (EC 2.7.1.73), encoded by ECP02989426_RS04120.